Diacylglycerol O-acyltransferase 1 (gene DGAT1, UniProt O75907, HMDBP00243, locus 8q24.3); also called ACAT-related gene product 1, Diglyceride acyltransferase, Acyl-CoA retinol O-fatty-acyltransferase, ARAT, Retinol O-fatty-acyltransferase (part 21 of 114)

Organism: Homo sapiens

Pathways
De Novo Triacylglycerol Biosynthesis TG(18:0/22:5(4Z,7Z,10Z,13Z,16Z)/22:1(13Z)) (SMP18705); De Novo Triacylglycerol Biosynthesis TG(18:0/22:5(4Z,7Z,10Z,13Z,16Z)/22:2(13Z,16Z)) (SMP18710); De Novo Triacylglycerol Biosynthesis TG(18:0/22:5(4Z,7Z,10Z,13Z,16Z)/22:4(7Z,10Z,13Z,16Z)) (SMP18711); De Novo Triacylglycerol Biosynthesis TG(18:0/22:5(4Z,7Z,10Z,13Z,16Z)/22:5(4Z,7Z,10Z,13Z,16Z)) (SMP18712); De Novo Triacylglycerol Biosynthesis TG(18:0/22:5(4Z,7Z,10Z,13Z,16Z)/22:5(7Z,10Z,13Z,16Z,19Z)) (SMP18717); De Novo Triacylglycerol Biosynthesis TG(18:0/22:5(4Z,7Z,10Z,13Z,16Z)/22:6(4Z,7Z,10Z,13Z,16Z,19Z)) (SMP18718); De Novo Triacylglycerol Biosynthesis TG(18:0/22:5(4Z,7Z,10Z,13Z,16Z)/24:0) (SMP18698); De Novo Triacylglycerol Biosynthesis TG(18:0/22:5(4Z,7Z,10Z,13Z,16Z)/24:1(15Z)) (SMP18706); De Novo Triacylglycerol Biosynthesis TG(18:0/22:5(7Z,10Z,13Z,16Z,19Z)/14:1(9Z)) (SMP18819); De Novo Triacylglycerol Biosynthesis TG(18:0/22:5(7Z,10Z,13Z,16Z,19Z)/16:1(9Z)) (SMP18820); De Novo Triacylglycerol Biosynthesis TG(18:0/22:5(7Z,10Z,13Z,16Z,19Z)/18:0) (SMP18815); De Novo Triacylglycerol Biosynthesis TG(18:0/22:5(7Z,10Z,13Z,16Z,19Z)/18:1(11Z)) (SMP18821); De Novo Triacylglycerol Biosynthesis TG(18:0/22:5(7Z,10Z,13Z,16Z,19Z)/18:1(9Z)) (SMP18822); De Novo Triacylglycerol Biosynthesis TG(18:0/22:5(7Z,10Z,13Z,16Z,19Z)/18:2(9Z,12Z)) (SMP18827); De Novo Triacylglycerol Biosynthesis TG(18:0/22:5(7Z,10Z,13Z,16Z,19Z)/18:3(6Z,9Z,12Z)) (SMP18828); De Novo Triacylglycerol Biosynthesis TG(18:0/22:5(7Z,10Z,13Z,16Z,19Z)/18:3(9Z,12Z,15Z)) (SMP18833); De Novo Triacylglycerol Biosynthesis TG(18:0/22:5(7Z,10Z,13Z,16Z,19Z)/18:4(6Z,9Z,12Z,15Z)) (SMP18834); De Novo Triacylglycerol Biosynthesis TG(18:0/22:5(7Z,10Z,13Z,16Z,19Z)/20:0) (SMP18816); De Novo Triacylglycerol Biosynthesis TG(18:0/22:5(7Z,10Z,13Z,16Z,19Z)/20:1(11Z)) (SMP18823); De Novo Triacylglycerol Biosynthesis TG(18:0/22:5(7Z,10Z,13Z,16Z,19Z)/20:2(11Z,14Z)) (SMP33031); De Novo Triacylglycerol Biosynthesis TG(18:0/22:5(7Z,10Z,13Z,16Z,19Z)/20:3(5Z,8Z,11Z)) (SMP18824); De Novo Triacylglycerol Biosynthesis TG(18:0/22:5(7Z,10Z,13Z,16Z,19Z)/20:3(8Z,11Z,14Z)) (SMP33032); De Novo Triacylglycerol Biosynthesis TG(18:0/22:5(7Z,10Z,13Z,16Z,19Z)/20:4(5Z,8Z,11Z,14Z)) (SMP18829); De Novo Triacylglycerol Biosynthesis TG(18:0/22:5(7Z,10Z,13Z,16Z,19Z)/20:4(8Z,11Z,14Z,17Z)) (SMP18835); De Novo Triacylglycerol Biosynthesis TG(18:0/22:5(7Z,10Z,13Z,16Z,19Z)/20:5(5Z,8Z,11Z,14Z,17Z)) (SMP18836); De Novo Triacylglycerol Biosynthesis TG(18:0/22:5(7Z,10Z,13Z,16Z,19Z)/22:0) (SMP18817); De Novo Triacylglycerol Biosynthesis TG(18:0/22:5(7Z,10Z,13Z,16Z,19Z)/22:1(13Z)) (SMP18825); De Novo Triacylglycerol Biosynthesis TG(18:0/22:5(7Z,10Z,13Z,16Z,19Z)/22:2(13Z,16Z)) (SMP18830); De Novo Triacylglycerol Biosynthesis TG(18:0/22:5(7Z,10Z,13Z,16Z,19Z)/22:4(7Z,10Z,13Z,16Z)) (SMP18831); De Novo Triacylglycerol Biosynthesis TG(18:0/22:5(7Z,10Z,13Z,16Z,19Z)/22:5(4Z,7Z,10Z,13Z,16Z)) (SMP18832); De Novo Triacylglycerol Biosynthesis TG(18:0/22:5(7Z,10Z,13Z,16Z,19Z)/22:5(7Z,10Z,13Z,16Z,19Z)) (SMP18837); De Novo Triacylglycerol Biosynthesis TG(18:0/22:5(7Z,10Z,13Z,16Z,19Z)/22:6(4Z,7Z,10Z,13Z,16Z,19Z)) (SMP18838); De Novo Triacylglycerol Biosynthesis TG(18:0/22:5(7Z,10Z,13Z,16Z,19Z)/24:0) (SMP18818); De Novo Triacylglycerol Biosynthesis TG(18:0/22:5(7Z,10Z,13Z,16Z,19Z)/24:1(15Z)) (SMP18826); De Novo Triacylglycerol Biosynthesis TG(18:0/22:6(4Z,7Z,10Z,13Z,16Z,19Z)/14:1(9Z)) (SMP18843); De Novo Triacylglycerol Biosynthesis TG(18:0/22:6(4Z,7Z,10Z,13Z,16Z,19Z)/16:1(9Z)) (SMP18844); De Novo Triacylglycerol Biosynthesis TG(18:0/22:6(4Z,7Z,10Z,13Z,16Z,19Z)/18:0) (SMP18839); De Novo Triacylglycerol Biosynthesis TG(18:0/22:6(4Z,7Z,10Z,13Z,16Z,19Z)/18:1(11Z)) (SMP18845); De Novo Triacylglycerol Biosynthesis TG(18:0/22:6(4Z,7Z,10Z,13Z,16Z,19Z)/18:1(9Z)) (SMP18846); De Novo Triacylglycerol Biosynthesis TG(18:0/22:6(4Z,7Z,10Z,13Z,16Z,19Z)/18:2(9Z,12Z)) (SMP18851); De Novo Triacylglycerol Biosynthesis TG(18:0/22:6(4Z,7Z,10Z,13Z,16Z,19Z)/18:3(6Z,9Z,12Z)) (SMP18852); De Novo Triacylglycerol Biosynthesis TG(18:0/22:6(4Z,7Z,10Z,13Z,16Z,19Z)/18:3(9Z,12Z,15Z)) (SMP18857); De Novo Triacylglycerol Biosynthesis TG(18:0/22:6(4Z,7Z,10Z,13Z,16Z,19Z)/18:4(6Z,9Z,12Z,15Z)) (SMP18858); De Novo Triacylglycerol Biosynthesis TG(18:0/22:6(4Z,7Z,10Z,13Z,16Z,19Z)/20:0) (SMP18840); De Novo Triacylglycerol Biosynthesis TG(18:0/22:6(4Z,7Z,10Z,13Z,16Z,19Z)/20:1(11Z)) (SMP18847); De Novo Triacylglycerol Biosynthesis TG(18:0/22:6(4Z,7Z,10Z,13Z,16Z,19Z)/20:2(11Z,14Z)) (SMP33033); De Novo Triacylglycerol Biosynthesis TG(18:0/22:6(4Z,7Z,10Z,13Z,16Z,19Z)/20:3(5Z,8Z,11Z)) (SMP18848); De Novo Triacylglycerol Biosynthesis TG(18:0/22:6(4Z,7Z,10Z,13Z,16Z,19Z)/20:3(8Z,11Z,14Z)) (SMP33034); De Novo Triacylglycerol Biosynthesis TG(18:0/22:6(4Z,7Z,10Z,13Z,16Z,19Z)/20:4(5Z,8Z,11Z,14Z)) (SMP18853); De Novo Triacylglycerol Biosynthesis TG(18:0/22:6(4Z,7Z,10Z,13Z,16Z,19Z)/20:4(8Z,11Z,14Z,17Z)) (SMP18859); De Novo Triacylglycerol Biosynthesis TG(18:0/22:6(4Z,7Z,10Z,13Z,16Z,19Z)/20:5(5Z,8Z,11Z,14Z,17Z)) (SMP18860); De Novo Triacylglycerol Biosynthesis TG(18:0/22:6(4Z,7Z,10Z,13Z,16Z,19Z)/22:0) (SMP18841); De Novo Triacylglycerol Biosynthesis TG(18:0/22:6(4Z,7Z,10Z,13Z,16Z,19Z)/22:1(13Z)) (SMP18849); De Novo Triacylglycerol Biosynthesis TG(18:0/22:6(4Z,7Z,10Z,13Z,16Z,19Z)/22:2(13Z,16Z)) (SMP18854); De Novo Triacylglycerol Biosynthesis TG(18:0/22:6(4Z,7Z,10Z,13Z,16Z,19Z)/22:4(7Z,10Z,13Z,16Z)) (SMP18855); De Novo Triacylglycerol Biosynthesis TG(18:0/22:6(4Z,7Z,10Z,13Z,16Z,19Z)/22:5(4Z,7Z,10Z,13Z,16Z)) (SMP18856); De Novo Triacylglycerol Biosynthesis TG(18:0/22:6(4Z,7Z,10Z,13Z,16Z,19Z)/22:5(7Z,10Z,13Z,16Z,19Z)) (SMP18861); De Novo Triacylglycerol Biosynthesis TG(18:0/22:6(4Z,7Z,10Z,13Z,16Z,19Z)/22:6(4Z,7Z,10Z,13Z,16Z,19Z)) (SMP18862); De Novo Triacylglycerol Biosynthesis TG(18:0/22:6(4Z,7Z,10Z,13Z,16Z,19Z)/24:0) (SMP18842); De Novo Triacylglycerol Biosynthesis TG(18:0/22:6(4Z,7Z,10Z,13Z,16Z,19Z)/24:1(15Z)) (SMP18850); De Novo Triacylglycerol Biosynthesis TG(18:0/24:0/14:1(9Z)) (SMP18375); De Novo Triacylglycerol Biosynthesis TG(18:0/24:0/16:1(9Z)) (SMP18376); De Novo Triacylglycerol Biosynthesis TG(18:0/24:0/18:0) (SMP18371); De Novo Triacylglycerol Biosynthesis TG(18:0/24:0/18:1(11Z)) (SMP18377); De Novo Triacylglycerol Biosynthesis TG(18:0/24:0/18:1(9Z)) (SMP18378); De Novo Triacylglycerol Biosynthesis TG(18:0/24:0/18:2(9Z,12Z)) (SMP18383); De Novo Triacylglycerol Biosynthesis TG(18:0/24:0/18:3(6Z,9Z,12Z)) (SMP18384); De Novo Triacylglycerol Biosynthesis TG(18:0/24:0/18:3(9Z,12Z,15Z)) (SMP18389); De Novo Triacylglycerol Biosynthesis TG(18:0/24:0/18:4(6Z,9Z,12Z,15Z)) (SMP18390); De Novo Triacylglycerol Biosynthesis TG(18:0/24:0/20:0) (SMP18372); De Novo Triacylglycerol Biosynthesis TG(18:0/24:0/20:1(11Z)) (SMP18379); De Novo Triacylglycerol Biosynthesis TG(18:0/24:0/20:2(11Z,14Z)) (SMP33035); De Novo Triacylglycerol Biosynthesis TG(18:0/24:0/20:3(5Z,8Z,11Z)) (SMP18380); De Novo Triacylglycerol Biosynthesis TG(18:0/24:0/20:3(8Z,11Z,14Z)) (SMP33036); De Novo Triacylglycerol Biosynthesis TG(18:0/24:0/20:4(5Z,8Z,11Z,14Z)) (SMP18385); De Novo Triacylglycerol Biosynthesis TG(18:0/24:0/20:4(8Z,11Z,14Z,17Z)) (SMP18391); De Novo Triacylglycerol Biosynthesis TG(18:0/24:0/20:5(5Z,8Z,11Z,14Z,17Z)) (SMP18392); De Novo Triacylglycerol Biosynthesis TG(18:0/24:0/22:0) (SMP18373); De Novo Triacylglycerol Biosynthesis TG(18:0/24:0/22:1(13Z)) (SMP18381); De Novo Triacylglycerol Biosynthesis TG(18:0/24:0/22:2(13Z,16Z)) (SMP18386); De Novo Triacylglycerol Biosynthesis TG(18:0/24:0/22:4(7Z,10Z,13Z,16Z)) (SMP18387); De Novo Triacylglycerol Biosynthesis TG(18:0/24:0/22:5(4Z,7Z,10Z,13Z,16Z)) (SMP18388); De Novo Triacylglycerol Biosynthesis TG(18:0/24:0/22:5(7Z,10Z,13Z,16Z,19Z)) (SMP18393); De Novo Triacylglycerol Biosynthesis TG(18:0/24:0/22:6(4Z,7Z,10Z,13Z,16Z,19Z)) (SMP18394); De Novo Triacylglycerol Biosynthesis TG(18:0/24:0/24:0) (SMP18374); De Novo Triacylglycerol Biosynthesis TG(18:0/24:0/24:1(15Z)) (SMP18382); De Novo Triacylglycerol Biosynthesis TG(18:0/24:1(15Z)/14:1(9Z)) (SMP18560); De Novo Triacylglycerol Biosynthesis TG(18:0/24:1(15Z)/16:1(9Z)) (SMP18561); De Novo Triacylglycerol Biosynthesis TG(18:0/24:1(15Z)/18:0) (SMP18556); De Novo Triacylglycerol Biosynthesis TG(18:0/24:1(15Z)/18:1(11Z)) (SMP18562); De Novo Triacylglycerol Biosynthesis TG(18:0/24:1(15Z)/18:1(9Z)) (SMP18563); De Novo Triacylglycerol Biosynthesis TG(18:0/24:1(15Z)/18:2(9Z,12Z)) (SMP18568); De Novo Triacylglycerol Biosynthesis TG(18:0/24:1(15Z)/18:3(6Z,9Z,12Z)) (SMP18569); De Novo Triacylglycerol Biosynthesis TG(18:0/24:1(15Z)/18:3(9Z,12Z,15Z)) (SMP18574); De Novo Triacylglycerol Biosynthesis TG(18:0/24:1(15Z)/18:4(6Z,9Z,12Z,15Z)) (SMP18575); De Novo Triacylglycerol Biosynthesis TG(18:0/24:1(15Z)/20:0) (SMP18557); De Novo Triacylglycerol Biosynthesis TG(18:0/24:1(15Z)/20:1(11Z)) (SMP18564); De Novo Triacylglycerol Biosynthesis TG(18:0/24:1(15Z)/20:2(11Z,14Z)) (SMP33037); De Novo Triacylglycerol Biosynthesis TG(18:0/24:1(15Z)/20:3(5Z,8Z,11Z)) (SMP18565); De Novo Triacylglycerol Biosynthesis TG(18:0/24:1(15Z)/20:3(8Z,11Z,14Z)) (SMP33038); De Novo Triacylglycerol Biosynthesis TG(18:0/24:1(15Z)/20:4(5Z,8Z,11Z,14Z)) (SMP18570); De Novo Triacylglycerol Biosynthesis TG(18:0/24:1(15Z)/20:4(8Z,11Z,14Z,17Z)) (SMP18576); De Novo Triacylglycerol Biosynthesis TG(18:0/24:1(15Z)/20:5(5Z,8Z,11Z,14Z,17Z)) (SMP18577); De Novo Triacylglycerol Biosynthesis TG(18:0/24:1(15Z)/22:0) (SMP18558); De Novo Triacylglycerol Biosynthesis TG(18:0/24:1(15Z)/22:1(13Z)) (SMP18566); De Novo Triacylglycerol Biosynthesis TG(18:0/24:1(15Z)/22:2(13Z,16Z)) (SMP18571); De Novo Triacylglycerol Biosynthesis TG(18:0/24:1(15Z)/22:4(7Z,10Z,13Z,16Z)) (SMP18572); De Novo Triacylglycerol Biosynthesis TG(18:0/24:1(15Z)/22:5(4Z,7Z,10Z,13Z,16Z)) (SMP18573); De Novo Triacylglycerol Biosynthesis TG(18:0/24:1(15Z)/22:5(7Z,10Z,13Z,16Z,19Z)) (SMP18578); De Novo Triacylglycerol Biosynthesis TG(18:0/24:1(15Z)/22:6(4Z,7Z,10Z,13Z,16Z,19Z)) (SMP18579); De Novo Triacylglycerol Biosynthesis TG(18:0/24:1(15Z)/24:0) (SMP18559); De Novo Triacylglycerol Biosynthesis TG(18:0/24:1(15Z)/24:1(15Z)) (SMP18567); De Novo Triacylglycerol Biosynthesis TG(18:1(11Z)/14:0/18:1(11Z)) (SMP16047); De Novo Triacylglycerol Biosynthesis TG(18:1(11Z)/14:0/18:1(9Z)) (SMP16048); De Novo Triacylglycerol Biosynthesis TG(18:1(11Z)/14:0/18:2(9Z,12Z)) (SMP16049); De Novo Triacylglycerol Biosynthesis TG(18:1(11Z)/14:0/18:3(6Z,9Z,12Z)) (SMP21669); De Novo Triacylglycerol Biosynthesis TG(18:1(11Z)/14:0/18:3(9Z,12Z,15Z)) (SMP21674); De Novo Triacylglycerol Biosynthesis TG(18:1(11Z)/14:0/18:4(6Z,9Z,12Z,15Z)) (SMP21675); De Novo Triacylglycerol Biosynthesis TG(18:1(11Z)/14:0/20:1(11Z)) (SMP21665); De Novo Triacylglycerol Biosynthesis TG(18:1(11Z)/14:0/20:2(11Z,14Z)) (SMP33039); De Novo Triacylglycerol Biosynthesis TG(18:1(11Z)/14:0/20:3(5Z,8Z,11Z)) (SMP21666); De Novo Triacylglycerol Biosynthesis TG(18:1(11Z)/14:0/20:3(8Z,11Z,14Z)) (SMP33040); De Novo Triacylglycerol Biosynthesis TG(18:1(11Z)/14:0/20:4(5Z,8Z,11Z,14Z)) (SMP21670); De Novo Triacylglycerol Biosynthesis TG(18:1(11Z)/14:0/20:4(8Z,11Z,14Z,17Z)) (SMP21676); De Novo Triacylglycerol Biosynthesis TG(18:1(11Z)/14:0/20:5(5Z,8Z,11Z,14Z,17Z)) (SMP21677); De Novo Triacylglycerol Biosynthesis TG(18:1(11Z)/14:0/22:1(13Z)) (SMP21667); De Novo Triacylglycerol Biosynthesis TG(18:1(11Z)/14:0/22:2(13Z,16Z)) (SMP21671); De Novo Triacylglycerol Biosynthesis TG(18:1(11Z)/14:0/22:4(7Z,10Z,13Z,16Z)) (SMP21672); De Novo Triacylglycerol Biosynthesis TG(18:1(11Z)/14:0/22:5(4Z,7Z,10Z,13Z,16Z)) (SMP21673); De Novo Triacylglycerol Biosynthesis TG(18:1(11Z)/14:0/22:5(7Z,10Z,13Z,16Z,19Z)) (SMP21678); De Novo Triacylglycerol Biosynthesis TG(18:1(11Z)/14:0/22:6(4Z,7Z,10Z,13Z,16Z,19Z)) (SMP21679); De Novo Triacylglycerol Biosynthesis TG(18:1(11Z)/14:0/24:1(15Z)) (SMP21668); De Novo Triacylglycerol Biosynthesis TG(18:1(11Z)/14:1(9Z)/18:1(11Z)) (SMP21780); De Novo Triacylglycerol Biosynthesis TG(18:1(11Z)/14:1(9Z)/18:1(9Z)) (SMP21781); De Novo Triacylglycerol Biosynthesis TG(18:1(11Z)/14:1(9Z)/18:2(9Z,12Z)) (SMP21786); De Novo Triacylglycerol Biosynthesis TG(18:1(11Z)/14:1(9Z)/18:3(6Z,9Z,12Z)) (SMP21787); De Novo Triacylglycerol Biosynthesis TG(18:1(11Z)/14:1(9Z)/18:3(9Z,12Z,15Z)) (SMP21792); De Novo Triacylglycerol Biosynthesis TG(18:1(11Z)/14:1(9Z)/18:4(6Z,9Z,12Z,15Z)) (SMP21793); De Novo Triacylglycerol Biosynthesis TG(18:1(11Z)/14:1(9Z)/20:1(11Z)) (SMP21782); De Novo Triacylglycerol Biosynthesis TG(18:1(11Z)/14:1(9Z)/20:2(11Z,14Z)) (SMP33041); De Novo Triacylglycerol Biosynthesis TG(18:1(11Z)/14:1(9Z)/20:3(5Z,8Z,11Z)) (SMP21783); De Novo Triacylglycerol Biosynthesis TG(18:1(11Z)/14:1(9Z)/20:3(8Z,11Z,14Z)) (SMP33042); De Novo Triacylglycerol Biosynthesis TG(18:1(11Z)/14:1(9Z)/20:4(5Z,8Z,11Z,14Z)) (SMP21788); De Novo Triacylglycerol Biosynthesis TG(18:1(11Z)/14:1(9Z)/20:4(8Z,11Z,14Z,17Z)) (SMP21794); De Novo Triacylglycerol Biosynthesis TG(18:1(11Z)/14:1(9Z)/20:5(5Z,8Z,11Z,14Z,17Z)) (SMP21795); De Novo Triacylglycerol Biosynthesis TG(18:1(11Z)/14:1(9Z)/22:1(13Z)) (SMP21784); De Novo Triacylglycerol Biosynthesis TG(18:1(11Z)/14:1(9Z)/22:2(13Z,16Z)) (SMP21789); De Novo Triacylglycerol Biosynthesis TG(18:1(11Z)/14:1(9Z)/22:4(7Z,10Z,13Z,16Z)) (SMP21790); De Novo Triacylglycerol Biosynthesis TG(18:1(11Z)/14:1(9Z)/22:5(4Z,7Z,10Z,13Z,16Z)) (SMP21791); De Novo Triacylglycerol Biosynthesis TG(18:1(11Z)/14:1(9Z)/22:5(7Z,10Z,13Z,16Z,19Z)) (SMP21796); De Novo Triacylglycerol Biosynthesis TG(18:1(11Z)/14:1(9Z)/22:6(4Z,7Z,10Z,13Z,16Z,19Z)) (SMP21797); De Novo Triacylglycerol Biosynthesis TG(18:1(11Z)/14:1(9Z)/24:1(15Z)) (SMP21785); De Novo Triacylglycerol Biosynthesis TG(18:1(11Z)/15:0/18:1(11Z)) (SMP21680); De Novo Triacylglycerol Biosynthesis TG(18:1(11Z)/15:0/18:1(9Z)) (SMP21681); De Novo Triacylglycerol Biosynthesis TG(18:1(11Z)/15:0/18:2(9Z,12Z)) (SMP21686); De Novo Triacylglycerol Biosynthesis TG(18:1(11Z)/15:0/18:3(6Z,9Z,12Z)) (SMP21687); De Novo Triacylglycerol Biosynthesis TG(18:1(11Z)/15:0/18:3(9Z,12Z,15Z)) (SMP21692); De Novo Triacylglycerol Biosynthesis TG(18:1(11Z)/15:0/18:4(6Z,9Z,12Z,15Z)) (SMP21693); De Novo Triacylglycerol Biosynthesis TG(18:1(11Z)/15:0/20:1(11Z)) (SMP21682); De Novo Triacylglycerol Biosynthesis TG(18:1(11Z)/15:0/20:2(11Z,14Z)) (SMP33043); De Novo Triacylglycerol Biosynthesis TG(18:1(11Z)/15:0/20:3(5Z,8Z,11Z)) (SMP21683); De Novo Triacylglycerol Biosynthesis TG(18:1(11Z)/15:0/20:3(8Z,11Z,14Z)) (SMP33044); De Novo Triacylglycerol Biosynthesis TG(18:1(11Z)/15:0/20:4(5Z,8Z,11Z,14Z)) (SMP21688); De Novo Triacylglycerol Biosynthesis TG(18:1(11Z)/15:0/20:4(8Z,11Z,14Z,17Z)) (SMP21694); De Novo Triacylglycerol Biosynthesis TG(18:1(11Z)/15:0/20:5(5Z,8Z,11Z,14Z,17Z)) (SMP21695); De Novo Triacylglycerol Biosynthesis TG(18:1(11Z)/15:0/22:1(13Z)) (SMP21684); De Novo Triacylglycerol Biosynthesis TG(18:1(11Z)/15:0/22:2(13Z,16Z)) (SMP21689); De Novo Triacylglycerol Biosynthesis TG(18:1(11Z)/15:0/22:4(7Z,10Z,13Z,16Z)) (SMP21690); De Novo Triacylglycerol Biosynthesis TG(18:1(11Z)/15:0/22:5(4Z,7Z,10Z,13Z,16Z)) (SMP21691); De Novo Triacylglycerol Biosynthesis TG(18:1(11Z)/15:0/22:5(7Z,10Z,13Z,16Z,19Z)) (SMP21696); De Novo Triacylglycerol Biosynthesis TG(18:1(11Z)/15:0/22:6(4Z,7Z,10Z,13Z,16Z,19Z)) (SMP21697); De Novo Triacylglycerol Biosynthesis TG(18:1(11Z)/15:0/24:1(15Z)) (SMP21685); De Novo Triacylglycerol Biosynthesis TG(18:1(11Z)/16:0/18:1(11Z)) (SMP16050); De Novo Triacylglycerol Biosynthesis TG(18:1(11Z)/16:0/18:1(9Z)) (SMP16051); De Novo Triacylglycerol Biosynthesis TG(18:1(11Z)/16:0/18:2(9Z,12Z)) (SMP16052); De Novo Triacylglycerol Biosynthesis TG(18:1(11Z)/16:0/18:3(6Z,9Z,12Z)) (SMP21702); De Novo Triacylglycerol Biosynthesis TG(18:1(11Z)/16:0/18:3(9Z,12Z,15Z)) (SMP16053); De Novo Triacylglycerol Biosynthesis TG(18:1(11Z)/16:0/18:4(6Z,9Z,12Z,15Z)) (SMP21706); De Novo Triacylglycerol Biosynthesis TG(18:1(11Z)/16:0/20:1(11Z)) (SMP21698); De Novo Triacylglycerol Biosynthesis TG(18:1(11Z)/16:0/20:2(11Z,14Z)) (SMP33045); De Novo Triacylglycerol Biosynthesis TG(18:1(11Z)/16:0/20:3(5Z,8Z,11Z)) (SMP21699); De Novo Triacylglycerol Biosynthesis TG(18:1(11Z)/16:0/20:3(8Z,11Z,14Z)) (SMP33046); De Novo Triacylglycerol Biosynthesis TG(18:1(11Z)/16:0/20:4(5Z,8Z,11Z,14Z)) (SMP16054); De Novo Triacylglycerol Biosynthesis TG(18:1(11Z)/16:0/20:4(8Z,11Z,14Z,17Z)) (SMP21707); De Novo Triacylglycerol Biosynthesis TG(18:1(11Z)/16:0/20:5(5Z,8Z,11Z,14Z,17Z)) (SMP21708); De Novo Triacylglycerol Biosynthesis TG(18:1(11Z)/16:0/22:1(13Z)) (SMP21700); De Novo Triacylglycerol Biosynthesis TG(18:1(11Z)/16:0/22:2(13Z,16Z)) (SMP21703); De Novo Triacylglycerol Biosynthesis TG(18:1(11Z)/16:0/22:4(7Z,10Z,13Z,16Z)) (SMP21704); De Novo Triacylglycerol Biosynthesis TG(18:1(11Z)/16:0/22:5(4Z,7Z,10Z,13Z,16Z)) (SMP21705); De Novo Triacylglycerol Biosynthesis TG(18:1(11Z)/16:0/22:5(7Z,10Z,13Z,16Z,19Z)) (SMP21709); De Novo Triacylglycerol Biosynthesis TG(18:1(11Z)/16:0/22:6(4Z,7Z,10Z,13Z,16Z,19Z)) (SMP21710); De Novo Triacylglycerol Biosynthesis TG(18:1(11Z)/16:0/24:1(15Z)) (SMP21701); De Novo Triacylglycerol Biosynthesis TG(18:1(11Z)/16:1(9Z)/18:1(11Z)) (SMP16055); De Novo Triacylglycerol Biosynthesis TG(18:1(11Z)/16:1(9Z)/18:1(9Z)) (SMP16056); De Novo Triacylglycerol Biosynthesis TG(18:1(11Z)/16:1(9Z)/18:2(9Z,12Z)) (SMP16057); De Novo Triacylglycerol Biosynthesis TG(18:1(11Z)/16:1(9Z)/18:3(6Z,9Z,12Z)) (SMP21802); De Novo Triacylglycerol Biosynthesis TG(18:1(11Z)/16:1(9Z)/18:3(9Z,12Z,15Z)) (SMP21807); De Novo Triacylglycerol Biosynthesis TG(18:1(11Z)/16:1(9Z)/18:4(6Z,9Z,12Z,15Z)) (SMP21808); De Novo Triacylglycerol Biosynthesis TG(18:1(11Z)/16:1(9Z)/20:1(11Z)) (SMP21798); De Novo Triacylglycerol Biosynthesis TG(18:1(11Z)/16:1(9Z)/20:2(11Z,14Z)) (SMP33047); De Novo Triacylglycerol Biosynthesis TG(18:1(11Z)/16:1(9Z)/20:3(5Z,8Z,11Z)) (SMP21799); De Novo Triacylglycerol Biosynthesis TG(18:1(11Z)/16:1(9Z)/20:3(8Z,11Z,14Z)) (SMP33048); De Novo Triacylglycerol Biosynthesis TG(18:1(11Z)/16:1(9Z)/20:4(5Z,8Z,11Z,14Z)) (SMP21803); De Novo Triacylglycerol Biosynthesis TG(18:1(11Z)/16:1(9Z)/20:4(8Z,11Z,14Z,17Z)) (SMP21809); De Novo Triacylglycerol Biosynthesis TG(18:1(11Z)/16:1(9Z)/20:5(5Z,8Z,11Z,14Z,17Z)) (SMP21810); De Novo Triacylglycerol Biosynthesis TG(18:1(11Z)/16:1(9Z)/22:1(13Z)) (SMP21800); De Novo Triacylglycerol Biosynthesis TG(18:1(11Z)/16:1(9Z)/22:2(13Z,16Z)) (SMP21804); De Novo Triacylglycerol Biosynthesis TG(18:1(11Z)/16:1(9Z)/22:4(7Z,10Z,13Z,16Z)) (SMP21805); De Novo Triacylglycerol Biosynthesis TG(18:1(11Z)/16:1(9Z)/22:5(4Z,7Z,10Z,13Z,16Z)) (SMP21806); De Novo Triacylglycerol Biosynthesis TG(18:1(11Z)/16:1(9Z)/22:5(7Z,10Z,13Z,16Z,19Z)) (SMP21811); De Novo Triacylglycerol Biosynthesis TG(18:1(11Z)/16:1(9Z)/22:6(4Z,7Z,10Z,13Z,16Z,19Z)) (SMP21812); De Novo Triacylglycerol Biosynthesis TG(18:1(11Z)/16:1(9Z)/24:1(15Z)) (SMP21801); De Novo Triacylglycerol Biosynthesis TG(18:1(11Z)/18:0/18:1(11Z)) (SMP16058); De Novo Triacylglycerol Biosynthesis TG(18:1(11Z)/18:0/18:1(9Z)) (SMP16059); De Novo Triacylglycerol Biosynthesis TG(18:1(11Z)/18:0/18:2(9Z,12Z)) (SMP16060); De Novo Triacylglycerol Biosynthesis TG(18:1(11Z)/18:0/18:3(6Z,9Z,12Z)) (SMP21715); De Novo Triacylglycerol Biosynthesis TG(18:1(11Z)/18:0/18:3(9Z,12Z,15Z)) (SMP21720); De Novo Triacylglycerol Biosynthesis TG(18:1(11Z)/18:0/18:4(6Z,9Z,12Z,15Z)) (SMP21721); De Novo Triacylglycerol Biosynthesis TG(18:1(11Z)/18:0/20:1(11Z)) (SMP21711); De Novo Triacylglycerol Biosynthesis TG(18:1(11Z)/18:0/20:2(11Z,14Z)) (SMP33049); De Novo Triacylglycerol Biosynthesis TG(18:1(11Z)/18:0/20:3(5Z,8Z,11Z)) (SMP21712); De Novo Triacylglycerol Biosynthesis TG(18:1(11Z)/18:0/20:3(8Z,11Z,14Z)) (SMP33050); De Novo Triacylglycerol Biosynthesis TG(18:1(11Z)/18:0/20:4(5Z,8Z,11Z,14Z)) (SMP21716); De Novo Triacylglycerol Biosynthesis TG(18:1(11Z)/18:0/20:4(8Z,11Z,14Z,17Z)) (SMP21722); De Novo Triacylglycerol Biosynthesis TG(18:1(11Z)/18:0/20:5(5Z,8Z,11Z,14Z,17Z)) (SMP21723); De Novo Triacylglycerol Biosynthesis TG(18:1(11Z)/18:0/22:1(13Z)) (SMP21713); De Novo Triacylglycerol Biosynthesis TG(18:1(11Z)/18:0/22:2(13Z,16Z)) (SMP21717); De Novo Triacylglycerol Biosynthesis TG(18:1(11Z)/18:0/22:4(7Z,10Z,13Z,16Z)) (SMP21718); De Novo Triacylglycerol Biosynthesis TG(18:1(11Z)/18:0/22:5(4Z,7Z,10Z,13Z,16Z)) (SMP21719); De Novo Triacylglycerol Biosynthesis TG(18:1(11Z)/18:0/22:5(7Z,10Z,13Z,16Z,19Z)) (SMP21724); De Novo Triacylglycerol Biosynthesis TG(18:1(11Z)/18:0/22:6(4Z,7Z,10Z,13Z,16Z,19Z)) (SMP21725); De Novo Triacylglycerol Biosynthesis TG(18:1(11Z)/18:0/24:1(15Z)) (SMP21714); De Novo Triacylglycerol Biosynthesis TG(18:1(11Z)/18:1(11Z)/18:1(11Z)) (SMP21813); De Novo Triacylglycerol Biosynthesis TG(18:1(11Z)/18:1(11Z)/18:1(9Z)) (SMP21814); De Novo Triacylglycerol Biosynthesis TG(18:1(11Z)/18:1(11Z)/18:2(9Z,12Z)) (SMP21819); De Novo Triacylglycerol Biosynthesis TG(18:1(11Z)/18:1(11Z)/18:3(6Z,9Z,12Z)) (SMP21820); De Novo Triacylglycerol Biosynthesis TG(18:1(11Z)/18:1(11Z)/18:3(9Z,12Z,15Z)) (SMP21825); De Novo Triacylglycerol Biosynthesis TG(18:1(11Z)/18:1(11Z)/18:4(6Z,9Z,12Z,15Z)) (SMP21826); De Novo Triacylglycerol Biosynthesis TG(18:1(11Z)/18:1(11Z)/20:1(11Z)) (SMP21815); De Novo Triacylglycerol Biosynthesis TG(18:1(11Z)/18:1(11Z)/20:2(11Z,14Z)) (SMP33051)